One subsystem of BP (cumbof/muODE), a genome-scale metabolic model of an organism or community that the file does not name: 3 reactions and 1 gene.

1. N-acetyl-D-glucosamine 2-epimerase, EC 5.1.3.8
   N-Acetyl-D-glucosamine <-> N-Acetyl-D-mannosamine  (cytosol)
   Genes: ABXX02000002_1_104

2. N-acetyl-D-glucosamine 2-epimerase, EC 5.1.3.8
   N-Acetyl-beta-D-glucosamine <-> N-Acetyl-D-mannosamine  (cytosol)
   Genes: ABXX02000002_1_104

3. N-Acyl-D-glucosamine 2-epimerase, EC 5.1.3.8
   N-Acyl-D-glucosamine <-> N-Acyl-D-mannosamine  (cytosol)
   Genes: ABXX02000002_1_104

Subsystem: N-acetylneuraminate and N-acetylmannosamine degradation II